A KEGG organism pathway
Organism: Cellulomonas sp. NTE-D12 (Prokaryotes > Bacteria > Actinomycetota > Cellulomonas)
Genes are placed on KEGG's reference pathway by orthology. The organism may not use every step.
Only part of this genome's gene assignments is listed here.

Reactions
* Sulfate => Adenylyl sulfate. ATP + Sulfate <=> Diphosphate + Adenylyl sulfate (R00529, EC 2.7.7.4). Catalysed by sulfate adenylyltransferase subunit 1: cysN (CELD12_15340).
* Pyruvate + L-Aspartate 4-semialdehyde => (2S,4S)-4-Hydroxy-2,3,4,5-tetrahydrodipicolinate. L-Aspartate 4-semialdehyde + Pyruvate <=> (2S,4S)-4-Hydroxy-2,3,4,5-tetrahydrodipicolinate + H2O (R10147, EC 4.3.3.7). Catalysed by 4-hydroxy-tetrahydrodipicolinate synthase: dapA2 (CELD12_20910).
* (2S,4S)-4-Hydroxy-2,3,4,5-tetrahydrodipicolinate => 2,3,4,5-Tetrahydrodipicolinate. 2,3,4,5-Tetrahydrodipicolinate + NAD+ + H2O <=> (2S,4S)-4-Hydroxy-2,3,4,5-tetrahydrodipicolinate + NADH + H+ (R04198, EC 1.17.1.8). Catalysed by 4-hydroxy-tetrahydrodipicolinate reductase: dapB (CELD12_20970).
* (2S,4S)-4-Hydroxy-2,3,4,5-tetrahydrodipicolinate => 2,3,4,5-Tetrahydrodipicolinate. 2,3,4,5-Tetrahydrodipicolinate + NADP+ + H2O <=> (2S,4S)-4-Hydroxy-2,3,4,5-tetrahydrodipicolinate + NADPH + H+ (R04199, EC 1.17.1.8). Catalysed by 4-hydroxy-tetrahydrodipicolinate reductase: dapB.

Other genes on the map
* asd (CELD12_03470): aspartate-semialdehyde dehydrogenase [K00133; EC 1.2.1.11]

The pathway described above: Monobactam biosynthesis - Cellulomonas sp. NTE-D12
KEGG pathway celn00261
Class: Metabolism > Biosynthesis of other secondary metabolites

Monobactams are beta-lactam antibiotics containing a monocyclic beta-lactam nucleus, which is structurally different from penicillin and cephalosporin core structures with another fused ring. This diagram shows biosynthesis of nocardicin A, a naturally occurring monobactam, via the pentapeptide formed by condensation of L-4-hydroxyphenylglycine (L-pHPG), L-arginine and L-serine. Other naturally occurring monobactams are also shown but the biosynthetic pathway is not yet fully characterized. Sulfazecin and other 3-aminomonobactamic acid derivatives are derived from serine or threonine, and tabtoxinine-beta-lactam is a phytotoxin. Aztreonam, a synthetic monobactam originally isolated as SQ 26,180 from Chromobacterium violaceum, is the first clinically used monobactam.
